One subsystem of Skeletal Muscle ['T3(81363)'] (ACabbia/tissueModels-distance), a genome-scale metabolic model of an organism or community that the file does not name: 83 reactions and 40 genes.
The model file names no subsystems; reactions are grouped by the subsystem or pathway that their identifiers have in BiGG, VMH, KEGG or MetaCyc, so a group may be only a fragment of its pathway.

reaction | equation | compartment | EC | gene rule | PMID
Arachidonate 5-lipoxygenase | 5(S)-HPETE(1-) → water + leukotriene A4(1-) | cytoplasm | 1.13.11.34 | HGNC:435 | -
Leukotriene A-4 hydrolase | water + leukotriene A4(1-) → leukotriene B4(1-) | cytoplasm | 3.3.2.6 | HGNC:6710 | -
Leukotriene C4 synthase | glutathionate(1-) + leukotriene A4(1-) → leukotriene C4(2-) | endoplasmic reticulum | 4.4.1.20 | HGNC:6719 or HGNC:7063 or HGNC:7064 | -
Gamma-glutamyltransferase 5 | water + leukotriene C4(2-) ⇌ L-glutamate(1-) + leukotriene D4 | endoplasmic reticulum | 3.4.19.14 | HGNC:4260 | -
cytochrome p450 leukotriene B4 | 20-hydroxy-leukotriene B4(1-) + NADPH(4-) + 1.5 dioxygen → 2 water + 20-hydroxy-20-oxoleukotriene B4(2-) + NADP(3-) | endoplasmic reticulum | - | - | -
RE3012 | 20-oxoleukotriene B4 + water + NAD(1-) ⇌ 2 proton + 20-hydroxy-20-oxoleukotriene B4(2-) + NADH(2-) | endoplasmic reticulum | - | HGNC:403 or HGNC:405 | -
RE3562 | ATP(4-) + coenzyme A(4-) + 20-hydroxy-20-oxoleukotriene B4(2-) ⇌ 20-CoA-20-oxo-leukotriene B4 + AMP(2-) + diphosphate(3-) | endoplasmic reticulum | - | HGNC:10996 or HGNC:16496 or HGNC:16526 or HGNC:3569 or HGNC:3570 or HGNC:3571 | -
RE3335 | 6,7-dihydro-5-oxo-12-epi-leukotriene B + ATP(4-) + coenzyme A(4-) ⇌ 5-oxo-12(R)-hydroxy-eicosa-8E,10E,14Z-trienoyl-CoA + AMP(2-) + diphosphate(3-) | endoplasmic reticulum | - | HGNC:10996 or HGNC:16496 or HGNC:16526 or HGNC:3569 or HGNC:3570 or HGNC:3571 | -
RE3345 | 6,7-dihydro-5-oxo-12-epi-leukotriene B + ATP(4-) + coenzyme A(4-) ⇌ 5-oxo-12(S)-hydroxy-eicosa-8E,10E,14Z-trienoyl-CoA + AMP(2-) + diphosphate(3-) | endoplasmic reticulum | - | HGNC:10996 or HGNC:16496 or HGNC:16526 or HGNC:3569 or HGNC:3570 or HGNC:3571 | -
RE3446 | 10,11-dihydro-12-epi-leukotriene B4 + ATP(4-) + coenzyme A(4-) ⇌ 10,11-dihydro-LTB4-CoA + AMP(2-) + diphosphate(3-) | endoplasmic reticulum | - | HGNC:10996 or HGNC:16496 or HGNC:16526 or HGNC:3569 or HGNC:3570 or HGNC:3571 | -
RE3011 | 20-hydroxy-leukotriene B4(1-) + NAD(1-) ⇌ 20-oxoleukotriene B4 + proton + NADH(2-) | endoplasmic reticulum | - | - | -
Prostaglandin-H2 D-isomerase [Precursor] | prostaglandin H2(1-) ⇌ prostaglandin D2(1-) | cytoplasm | 5.3.99.2 | HGNC:17890 or HGNC:9592 | -
Prostaglandin-H2 D-isomerase [Precursor] | prostaglandin H2(1-) ⇌ prostaglandin D2(1-) | endoplasmic reticulum | 5.3.99.2 | HGNC:17890 or HGNC:9592 | -
RE1818 | 12-dehydro-leukotriene B4 + glutathionate(1-) ⇌ 12-oxo-c-LTB3 | endoplasmic reticulum | - | HGNC:7061 or HGNC:7063 or HGNC:7064 | -
RE2051 | 1-lyso-2-arachidonoyl-phosphatidate + water ⇌ 2-arachidonoylglycerol + hydrogenphosphate | cytoplasm | - | HGNC:9228 or HGNC:9229 | -
RE2051 | 1-lyso-2-arachidonoyl-phosphatidate + water ⇌ 2-arachidonoylglycerol + hydrogenphosphate | Golgi apparatus | - | HGNC:9229 | -
RE2051 | 1-lyso-2-arachidonoyl-phosphatidate + water ⇌ 2-arachidonoylglycerol + hydrogenphosphate | endoplasmic reticulum | - | HGNC:9229 | -
RE2360 | acetyl-CoA(4-) + leukotriene E4(1-) ⇌ N-acetyl-leukotriene E4 + coenzyme A(4-) + proton | nucleus | - | HGNC:18704 | -
RE3010 | leukotriene B4(1-) + NAD(1-) ⇌ 12-dehydro-leukotriene B4 + proton + NADH(2-) | mitochondrion | - | HGNC:16985 | -
RE1818 | 12-dehydro-leukotriene B4 + glutathionate(1-) ⇌ 12-oxo-c-LTB3 | mitochondrion | - | HGNC:16906 or HGNC:4643 or HGNC:7061 | -
RE1819 | 12-oxo-c-LTB3 + proton + NADPH(4-) ⇌ 10,11-dihydro-12R-hydroxy-leukotriene C4 + NADP(3-) | mitochondrion | - | HGNC:16985 | -
RE3307 | 6E-12-epi-leukotriene B4 + NADP(3-) ⇌ 5-oxo-6E-12-epi-leukotriene B4 + proton + NADPH(4-) | mitochondrion | - | HGNC:16985 | -
RE3432 | 10,11-dihydro-12-oxo-LTB4 + proton + NADPH(4-) ⇌ 10,11-dihydro-12-epi-leukotriene B4 + NADP(3-) | mitochondrion | - | HGNC:16985 | -
RE3446 | 10,11-dihydro-12-epi-leukotriene B4 + ATP(4-) + coenzyme A(4-) ⇌ 10,11-dihydro-LTB4-CoA + AMP(2-) + diphosphate(3-) | mitochondrion | - | HGNC:16496 or HGNC:16526 or HGNC:3569 or HGNC:3570 or HGNC:3571 | -
RE3335 | 6,7-dihydro-5-oxo-12-epi-leukotriene B + ATP(4-) + coenzyme A(4-) ⇌ 5-oxo-12(R)-hydroxy-eicosa-8E,10E,14Z-trienoyl-CoA + AMP(2-) + diphosphate(3-) | mitochondrion | - | HGNC:16496 or HGNC:16526 or HGNC:3569 or HGNC:3570 or HGNC:3571 | -
RE3345 | 6,7-dihydro-5-oxo-12-epi-leukotriene B + ATP(4-) + coenzyme A(4-) ⇌ 5-oxo-12(S)-hydroxy-eicosa-8E,10E,14Z-trienoyl-CoA + AMP(2-) + diphosphate(3-) | mitochondrion | - | HGNC:16496 or HGNC:16526 or HGNC:3569 or HGNC:3570 or HGNC:3571 | -
RE3562 | ATP(4-) + coenzyme A(4-) + 20-hydroxy-20-oxoleukotriene B4(2-) ⇌ 20-CoA-20-oxo-leukotriene B4 + AMP(2-) + diphosphate(3-) | mitochondrion | - | HGNC:16496 or HGNC:16526 or HGNC:3569 or HGNC:3570 or HGNC:3571 | -
RE3596 | 12-oxo-20-carboxy-leukotriene B4 + proton + NADPH(4-) ⇌ 12-oxo-10,11-dihydro-20-COOH-LTB4 + NADP(3-) | mitochondrion | - | HGNC:16985 | -
RE3597 | proton + 20-hydroxy-20-oxoleukotriene B4(2-) + NADPH(4-) ⇌ 20-COOH-10,11-dihydro-LTB4 + NADP(3-) | mitochondrion | - | HGNC:16985 | -
RE3011 | 20-hydroxy-leukotriene B4(1-) + NAD(1-) ⇌ 20-oxoleukotriene B4 + proton + NADH(2-) | mitochondrion | - | HGNC:16354 | -
RE3012 | 20-oxoleukotriene B4 + water + NAD(1-) ⇌ 2 proton + 20-hydroxy-20-oxoleukotriene B4(2-) + NADH(2-) | mitochondrion | - | HGNC:404 or HGNC:407 or HGNC:877 | -
RE3338 | 3(S),12(R)-dihydroxy-5-oxo-eicosa-8E,10E,14Z-trienoyl-CoA + NAD(1-) ⇌ 3,5-dioxo-12(R)-hydroxy-eicosa-8E,10E,14Z-trienoyl-CoA + proton + NADH(2-) | mitochondrion | - | HGNC:3247 or HGNC:4799 or HGNC:4800 or HGNC:5213 | -
RE3336 | 3,5-dioxo-12(R)-hydroxy-eicosa-8E,10E,14Z-trienoyl-CoA + coenzyme A(4-) ⇌ 3-oxo-10(R)-hydroxy-octadeca-6E,8E,12Z-trienoyl-CoA + acetyl-CoA(4-) | mitochondrion | - | HGNC:4801 or HGNC:4803 or HGNC:83 | -
RE3339 | 3-oxo-10(R)-hydroxy-octadeca-6E,8E,12Z-trienoyl-CoA + water ⇌ 3-oxo-10(R)-hydroxy-octadeca-6E,8E,12Z-trienoate + coenzyme A(4-) + proton | mitochondrion | - | HGNC:18431 or HGNC:24157 | -
RE3342 | 3,5-dioxo-12(S)-hydroxy-eicosa-8E,10E,14Z-trienoyl-CoA + coenzyme A(4-) ⇌ 3-oxo-10(S)-hydroxy-octadeca-6E,8E,12Z-trienoyl-CoA + acetyl-CoA(4-) | mitochondrion | - | HGNC:4801 or HGNC:4803 or HGNC:83 | -
RE3343 | 3-oxo-10(S)-hydroxy-octadeca-6E,8E,12Z-trienoyl-CoA + water ⇌ 3-oxo-10(S)-hydroxy-octadeca-6E,8E,12Z-trienoate + coenzyme A(4-) + proton | mitochondrion | - | HGNC:18431 or HGNC:24157 | -
RE3443 | 3-oxo-5(S),12(R)-dihydroxy-eicosa-8-trans-6,14-cis-trienoyl-CoA + coenzyme A(4-) ⇌ 3(S),10(R)-OH-octadeca-6-trans-4,12-cis-trienoyl-CoA + acetyl-CoA(4-) | mitochondrion | - | HGNC:4801 or HGNC:4803 or HGNC:83 | -
RE3444 | 3(S),10(R)-OH-octadeca-6-trans-4,12-cis-trienoyl-CoA + water ⇌ 3(S),10(R)-OH-octadeca-6-trans-4,12-cis-trienoate + coenzyme A(4-) + proton | mitochondrion | - | HGNC:18431 or HGNC:24157 | -
RE3559 | 18,20-dioxo-20-CoA-leukotriene B4 + coenzyme A(4-) ⇌ 18-CoA-18-oxo-dinorleukotriene B4 + acetyl-CoA(4-) | mitochondrion | - | HGNC:4801 or HGNC:4803 or HGNC:83 | -
RE3560 | 18-CoA-18-oxo-dinorleukotriene B4 + water ⇌ omega-carboxy-trinor-leukotriene B4 + coenzyme A(4-) + proton | mitochondrion | - | HGNC:18431 or HGNC:24157 | -
RE3340 | 3(S),12(S)-dihydroxy-5-oxo-eicosa-8E,10E,14Z-trienoyl-CoA + NAD(1-) ⇌ 3,5-dioxo-12(S)-hydroxy-eicosa-8E,10E,14Z-trienoyl-CoA + proton + NADH(2-) | mitochondrion | - | HGNC:3247 or HGNC:4799 or HGNC:4800 or HGNC:5213 | -
RE3448 | 3(S),5(S),12(R)-trihydroxy-eicosa-8-trans-6,14-cis-trienoyl-CoA + NAD(1-) ⇌ 3-oxo-5(S),12(R)-dihydroxy-eicosa-8-trans-6,14-cis-trienoyl-CoA + proton + NADH(2-) | mitochondrion | - | HGNC:3247 or HGNC:4799 or HGNC:4800 or HGNC:5213 | -
RE3564 | 20-CoA-20-oxo-18R-hydroxyleucotriene B4 + NAD(1-) ⇌ 18,20-dioxo-20-CoA-leukotriene B4 + proton + NADH(2-) | mitochondrion | - | HGNC:3247 or HGNC:4799 or HGNC:4800 or HGNC:5213 | -
RE3335 | 6,7-dihydro-5-oxo-12-epi-leukotriene B + ATP(4-) + coenzyme A(4-) ⇌ 5-oxo-12(R)-hydroxy-eicosa-8E,10E,14Z-trienoyl-CoA + AMP(2-) + diphosphate(3-) | peroxisome | - | HGNC:10996 or HGNC:16496 or HGNC:16526 or HGNC:3569 or HGNC:3570 or HGNC:3571 | -
RE3345 | 6,7-dihydro-5-oxo-12-epi-leukotriene B + ATP(4-) + coenzyme A(4-) ⇌ 5-oxo-12(S)-hydroxy-eicosa-8E,10E,14Z-trienoyl-CoA + AMP(2-) + diphosphate(3-) | peroxisome | - | HGNC:10996 or HGNC:16496 or HGNC:16526 or HGNC:3569 or HGNC:3570 or HGNC:3571 | -
RE3446 | 10,11-dihydro-12-epi-leukotriene B4 + ATP(4-) + coenzyme A(4-) ⇌ 10,11-dihydro-LTB4-CoA + AMP(2-) + diphosphate(3-) | peroxisome | - | HGNC:10996 or HGNC:16496 or HGNC:16526 or HGNC:3569 or HGNC:3570 or HGNC:3571 | -
RE3562 | ATP(4-) + coenzyme A(4-) + 20-hydroxy-20-oxoleukotriene B4(2-) ⇌ 20-CoA-20-oxo-leukotriene B4 + AMP(2-) + diphosphate(3-) | peroxisome | - | HGNC:10996 or HGNC:16496 or HGNC:16526 or HGNC:3569 or HGNC:3570 or HGNC:3571 | -
RE3577 | 20-COOH-leukotriene E4 + ATP(4-) + coenzyme A(4-) ⇌ CoA-20-COOH-LTE4 + AMP(2-) + diphosphate(3-) | peroxisome | - | HGNC:10996 or HGNC:16496 or HGNC:16526 or HGNC:3569 or HGNC:3570 or HGNC:3571 | -
RE3337 | 5-oxo-12(R)-hydroxy-eicosa-2E,8E,10E,14Z-tetraenoyl-CoA + water ⇌ 3(S),12(R)-dihydroxy-5-oxo-eicosa-8E,10E,14Z-trienoyl-CoA | mitochondrion | - | HGNC:3151 or HGNC:3247 or HGNC:4801 or HGNC:4803 | -
RE3344 | 5-oxo-12(S)-hydroxy-eicosa-2E,8E,10E,14Z-tetraenoyl-CoA + water ⇌ 3(S),12(S)-dihydroxy-5-oxo-eicosa-8E,10E,14Z-trienoyl-CoA | mitochondrion | - | HGNC:3151 or HGNC:3247 or HGNC:4801 or HGNC:4803 | -
RE3447 | 5(S),12(R)-dihydroxy-eicosa-2,8-trans-6,14-cis-tetraenoyl-CoA + water ⇌ 3(S),5(S),12(R)-trihydroxy-eicosa-8-trans-6,14-cis-trienoyl-CoA | mitochondrion | - | HGNC:3151 or HGNC:3247 or HGNC:4801 or HGNC:4803 | -
RE3496 | PGH3 + proton ⇌ prostaglandin E3 | nucleus | - | HGNC:16049 | -
RE3500 | 5(S),6(S)-epoxy-15(R)-HEPE + water ⇌ 15-epi-lipoxin B5 | endoplasmic reticulum | - | HGNC:3401 | -
RE3532 | 9-deoxy-delta12-PGD2 + glutathionate(1-) ⇌ S-(9-deoxy-delta12-PGD2)-glutathione | mitochondrion | - | HGNC:16906 or HGNC:4643 or HGNC:7061 | -
RE3532 | 9-deoxy-delta12-PGD2 + glutathionate(1-) ⇌ S-(9-deoxy-delta12-PGD2)-glutathione | endoplasmic reticulum | - | HGNC:7061 or HGNC:7063 or HGNC:7064 | -
RE3533 | prostaglandin J2 + glutathionate(1-) ⇌ S-(PGJ2)-glutathione | mitochondrion | - | HGNC:16906 or HGNC:4643 or HGNC:7061 | -
RE3533 | prostaglandin J2 + glutathionate(1-) ⇌ S-(PGJ2)-glutathione | endoplasmic reticulum | - | HGNC:7061 or HGNC:7063 or HGNC:7064 | -
RE3534 | delta12-Prostaglandin J2 + glutathionate(1-) ⇌ S-(9-deoxy-delta9,12-PGD2)-glutathione | mitochondrion | - | HGNC:16906 or HGNC:4643 or HGNC:7061 | -
RE3534 | delta12-Prostaglandin J2 + glutathionate(1-) ⇌ S-(9-deoxy-delta9,12-PGD2)-glutathione | endoplasmic reticulum | - | HGNC:7061 or HGNC:7063 or HGNC:7064 | -
RE3554 | prostaglandin A2 + glutathionate(1-) ⇌ S-(PGA2)-glutathione + proton | mitochondrion | - | HGNC:16906 or HGNC:4643 or HGNC:7061 | -
RE3554 | prostaglandin A2 + glutathionate(1-) ⇌ S-(PGA2)-glutathione + proton | endoplasmic reticulum | - | HGNC:7061 or HGNC:7063 or HGNC:7064 | -
RE3557 | prostaglandin A1(1-) + glutathionate(1-) ⇌ S-(PGA1)-glutathione | mitochondrion | - | HGNC:16906 or HGNC:4643 or HGNC:7061 | -
RE3557 | prostaglandin A1(1-) + glutathionate(1-) ⇌ S-(PGA1)-glutathione | endoplasmic reticulum | - | HGNC:7061 or HGNC:7063 or HGNC:7064 | -
RE3563 | 18E-20-oxo-20-CoA-LTB4 + water ⇌ 20-CoA-20-oxo-18R-hydroxyleucotriene B4 | mitochondrion | - | HGNC:3151 or HGNC:3247 or HGNC:4801 or HGNC:4803 | -
RE3575 | CoA-20-COOH-18-oxo-LTE4 + coenzyme A(4-) ⇌ CoA-omega-COOH-dinor-LTE4 + acetyl-CoA(4-) | peroxisome | - | HGNC:82 | -
RE3336 | 3,5-dioxo-12(R)-hydroxy-eicosa-8E,10E,14Z-trienoyl-CoA + coenzyme A(4-) ⇌ 3-oxo-10(R)-hydroxy-octadeca-6E,8E,12Z-trienoyl-CoA + acetyl-CoA(4-) | peroxisome | - | HGNC:82 | -
RE3342 | 3,5-dioxo-12(S)-hydroxy-eicosa-8E,10E,14Z-trienoyl-CoA + coenzyme A(4-) ⇌ 3-oxo-10(S)-hydroxy-octadeca-6E,8E,12Z-trienoyl-CoA + acetyl-CoA(4-) | peroxisome | - | HGNC:82 | -
RE3443 | 3-oxo-5(S),12(R)-dihydroxy-eicosa-8-trans-6,14-cis-trienoyl-CoA + coenzyme A(4-) ⇌ 3(S),10(R)-OH-octadeca-6-trans-4,12-cis-trienoyl-CoA + acetyl-CoA(4-) | peroxisome | - | HGNC:82 | -
RE3559 | 18,20-dioxo-20-CoA-leukotriene B4 + coenzyme A(4-) ⇌ 18-CoA-18-oxo-dinorleukotriene B4 + acetyl-CoA(4-) | peroxisome | - | HGNC:82 | -
RE1818 | 12-dehydro-leukotriene B4 + glutathionate(1-) ⇌ 12-oxo-c-LTB3 | peroxisome | - | HGNC:16906 | -
RE1819 | 12-oxo-c-LTB3 + proton + NADPH(4-) ⇌ 10,11-dihydro-12R-hydroxy-leukotriene C4 + NADP(3-) | peroxisome | - | HGNC:16985 | -
RE3307 | 6E-12-epi-leukotriene B4 + NADP(3-) ⇌ 5-oxo-6E-12-epi-leukotriene B4 + proton + NADPH(4-) | peroxisome | - | HGNC:16985 | -
RE3432 | 10,11-dihydro-12-oxo-LTB4 + proton + NADPH(4-) ⇌ 10,11-dihydro-12-epi-leukotriene B4 + NADP(3-) | peroxisome | - | HGNC:16985 | -
RE3502 | 5-HEPE + NADP(3-) ⇌ 5-oxo-EPE + proton + NADPH(4-) | peroxisome | - | HGNC:16985 | -
RE3596 | 12-oxo-20-carboxy-leukotriene B4 + proton + NADPH(4-) ⇌ 12-oxo-10,11-dihydro-20-COOH-LTB4 + NADP(3-) | peroxisome | - | HGNC:16985 | -
RE3597 | proton + 20-hydroxy-20-oxoleukotriene B4(2-) + NADPH(4-) ⇌ 20-COOH-10,11-dihydro-LTB4 + NADP(3-) | peroxisome | - | HGNC:16985 | -
RE3010 | leukotriene B4(1-) + NAD(1-) ⇌ 12-dehydro-leukotriene B4 + proton + NADH(2-) | peroxisome | - | HGNC:16985 | -
RE3338 | 3(S),12(R)-dihydroxy-5-oxo-eicosa-8E,10E,14Z-trienoyl-CoA + NAD(1-) ⇌ 3,5-dioxo-12(R)-hydroxy-eicosa-8E,10E,14Z-trienoyl-CoA + proton + NADH(2-) | peroxisome | - | HGNC:3247 or HGNC:5213 | -
RE3340 | 3(S),12(S)-dihydroxy-5-oxo-eicosa-8E,10E,14Z-trienoyl-CoA + NAD(1-) ⇌ 3,5-dioxo-12(S)-hydroxy-eicosa-8E,10E,14Z-trienoyl-CoA + proton + NADH(2-) | peroxisome | - | HGNC:3247 or HGNC:5213 | -
RE3448 | 3(S),5(S),12(R)-trihydroxy-eicosa-8-trans-6,14-cis-trienoyl-CoA + NAD(1-) ⇌ 3-oxo-5(S),12(R)-dihydroxy-eicosa-8-trans-6,14-cis-trienoyl-CoA + proton + NADH(2-) | peroxisome | - | HGNC:3247 or HGNC:5213 | -
RE3564 | 20-CoA-20-oxo-18R-hydroxyleucotriene B4 + NAD(1-) ⇌ 18,20-dioxo-20-CoA-leukotriene B4 + proton + NADH(2-) | peroxisome | - | HGNC:3247 or HGNC:5213 | -
RE3572 | CoA-20-COOH-18-oxo-LTE4 + proton + NADH(2-) ⇌ 18(R)-hydroxy-20-oxo-20-CoA-LTE4 + NAD(1-) | peroxisome | - | HGNC:3247 or HGNC:5213 | -
RE3573 | 16,18-oxo-18-CoA-dinor-LTE4 + proton + NADH(2-) ⇌ 16(S)-hydroxy-18-oxo-18-CoA-LTE4 + NAD(1-) | peroxisome | - | HGNC:3247 or HGNC:5213 | -

Genes: HGNC:435, HGNC:4260, HGNC:6710, HGNC:6719, HGNC:7063, HGNC:7064, HGNC:17890, HGNC:9592, HGNC:16906, HGNC:4643, HGNC:7061, HGNC:16985, HGNC:9228, HGNC:9229, HGNC:18704, HGNC:16354, HGNC:404, HGNC:407, HGNC:877, HGNC:403, HGNC:405, HGNC:16496, HGNC:16526, HGNC:3569, HGNC:3570, HGNC:3571, HGNC:10996, HGNC:4801, HGNC:4803, HGNC:83, HGNC:82, HGNC:3151, HGNC:3247, HGNC:4799, HGNC:4800, HGNC:5213, HGNC:18431, HGNC:24157, HGNC:16049, HGNC:3401

Subsystem: EICOSANOID METABOLISM